One subsystem of BiGGr 1045010_61, a genome-scale metabolic model of Escherichia coli O157 (genome 1045010.61): 9 reactions and 34 genes.
The model file names no subsystems; reactions are grouped by the subsystem or pathway that their identifiers have in BiGG, VMH, KEGG or MetaCyc, so a group may be only a fragment of its pathway.

reaction | equation | compartment | EC | gene rule | PMID
acetate kinase | acetate + ATP(4-) ⇌ acetyl phosphate(2-) + ADP(3-) | cytosol | 2.7.2.1, 2.7.2.15 | LCJNCHEO_03600 or LCJNCHEO_04228 or LCJNCHEO_02757 | -
phosphotransacetylase | acetyl-CoA(4-) + hydrogenphosphate ⇌ acetyl phosphate(2-) + coenzyme A(4-) | cytosol | 2.3.1.8 | LCJNCHEO_03599 or LCJNCHEO_03449 | -
acetaldehyde dehydrogenase (acetylating) | acetaldehyde + coenzyme A(4-) + NAD(1-) ⇌ acetyl-CoA(4-) + hydron + NADH(2-) | cytosol | 1.2.1.10 | LCJNCHEO_00975 or LCJNCHEO_05116 | -
alcohol dehydrogenase (ethanol) | ethanol + NAD(1-) ⇌ acetaldehyde + hydron + NADH(2-) | cytosol | 1.1.1.1, 1.1.1.71 | LCJNCHEO_05116 or LCJNCHEO_04660 | -
oxaloacetate decarboxylase | hydron + oxaloacetate(2-) → carbon dioxide + pyruvate | cytosol | 1.1.1.38, 1.1.1.40, 4.1.1.3 | LCJNCHEO_04227 | -
pyruvate formate lyase | coenzyme A(4-) + pyruvate → acetyl-CoA(4-) + formate | cytosol | 2.3.1.54 | (LCJNCHEO_00380 and LCJNCHEO_00379) or (LCJNCHEO_00380 and LCJNCHEO_02758) or (LCJNCHEO_01829 and LCJNCHEO_01828) or (LCJNCHEO_00380 and LCJNCHEO_00379 and LCJNCHEO_03318) | -
Formate-hydrogen lyase | formate + hydron → carbon dioxide + dihydrogen | cytosol | - | (LCJNCHEO_01690 and LCJNCHEO_03416 and LCJNCHEO_03418 and LCJNCHEO_03420 and LCJNCHEO_03423 and LCJNCHEO_03422 and LCJNCHEO_03419 and LCJNCHEO_03415 and LCJNCHEO_03417 and LCJNCHEO_03421 and LCJNCHEO_03424) or (LCJNCHEO_01690 and LCJNCHEO_03175 and LCJNCHEO_03174 and LCJNCHEO_03173 and LCJNCHEO_03177 and LCJNCHEO_03176 and LCJNCHEO_03178) | - Closed in the default model.
D-lactate dehydrogenase | (R)-lactate + NAD(1-) ⇌ hydron + NADH(2-) + pyruvate | cytosol | 1.1.1.28 | LCJNCHEO_04577 | -
acetyl-CoA synthetase | acetate + ATP(4-) + coenzyme A(4-) → acetyl-CoA(4-) + adenosine 5'-monophosphate(2-) + diphosphate(3-) | cytosol | 6.2.1.1 | LCJNCHEO_01701 | -

Genes: LCJNCHEO_00975, LCJNCHEO_05116, LCJNCHEO_01701, LCJNCHEO_00380, LCJNCHEO_00379, LCJNCHEO_02758, LCJNCHEO_01829, LCJNCHEO_01828, LCJNCHEO_03318, LCJNCHEO_03599, LCJNCHEO_03449, LCJNCHEO_03600, LCJNCHEO_04228, LCJNCHEO_02757, LCJNCHEO_04660, LCJNCHEO_04227, LCJNCHEO_01690, LCJNCHEO_03416, LCJNCHEO_03418, LCJNCHEO_03420, LCJNCHEO_03423, LCJNCHEO_03422, LCJNCHEO_03419, LCJNCHEO_03415, LCJNCHEO_03417, LCJNCHEO_03421, LCJNCHEO_03424, LCJNCHEO_03175, LCJNCHEO_03174, LCJNCHEO_03173, LCJNCHEO_03177, LCJNCHEO_03176, LCJNCHEO_03178, LCJNCHEO_04577

Subsystem: Pyruvate metabolism